Organism: Homo sapiens
Category: Metabolite Pathway / Metabolic

Description:
A triglyceride (TG, triacylglycerol, TAG, or triacylglyceride) is an ester derived from glycerol and three fatty acids. Triglycerides are the main constituents of body fat in humans and other animals, as well as vegetable fat. They are also present in the blood to enable the bidirectional transference of adipose fat and blood glucose from the liver, and are a major component of human skin oils. (Wikipedia) De novo biosynthesis of triglycerides is also known as the phosphatidic acid pathway, and it is mainly associated with the liver and adipose tissue. All membrane-localized enzymes are coloured dark green in the image. First, dihydroxyacetone phosphate (or glycerone phosphate) from glycolysis is used by the cytosolic enzyme glycerol-3-phosphate dehydrogenase [NAD(+)] to synthesize sn-glycerol 3-phosphate. Second, the mitochondrial outer membrane enzyme glycerol-3-phosphate acyltransferase esterifies an acyl-group to the sn-1 position of sn-glycerol 3-phosphate to form 1-acyl-sn-glycerol 3-phosphate (lysophosphatidic acid or LPA). The next three steps are localized to the endoplasmic reticulum membrane. The enzyme 1-acyl-sn-glycerol-3-phosphate acyltransferase converts LPA into phosphatidic acid (1,2-diacyl-sn-glycerol 3-phosphate) by esterifying an acyl-group to the sn-2 position of the glycerol backbone. Next, magnesium-dependent phosphatidate phosphatase catalyzes the conversion of phosphatidic acid into diacylglycerol. Last, the enzyme diacylglycerol O-acyltransferase synthesizes triacylglycerol from diacylglycerol and a fatty acyl-CoA.

Proteins:
Glycerol-3-phosphate acyltransferase 1, mitochondrial (GPAM, Q9HCL2); Glycerol-3-phosphate dehydrogenase [NAD(+)], cytoplasmic (GPD1, P21695); 1-acyl-sn-glycerol-3-phosphate acyltransferase alpha (AGPAT1, Q99943); Diacylglycerol O-acyltransferase 1 (DGAT1, O75907); Phosphatidate phosphatase LPIN1 (LPIN1, Q14693)

Metabolites:
Coenzyme A; DG(24:0/15:0/0:0); Dihydroxyacetone phosphate; Docosadienoyl-CoA; Glycerol 3-phosphate; Hydrogen Ion; LPA(24:0/0:0); NAD; NADH; PA(24:0/15:0); Pentadecanoyl-CoA; Phosphate; TG(24:0/15:0/22:2(13Z,16Z)); Tetracosanoyl-CoA; Water

Reactions:
1. NADH + Dihydroxyacetone phosphate + Hydrogen Ion => NAD + Glycerol 3-phosphate; enzyme: Glycerol-3-phosphate dehydrogenase [NAD(+)], cytoplasmic (GPD1)
2. Tetracosanoyl-CoA + Glycerol 3-phosphate => Coenzyme A + LPA(24:0/0:0); enzyme: Glycerol-3-phosphate acyltransferase 1, mitochondrial (GPAM)
3. Pentadecanoyl-CoA + LPA(24:0/0:0) => Coenzyme A + PA(24:0/15:0); enzyme: 1-acyl-sn-glycerol-3-phosphate acyltransferase alpha (AGPAT1)
4. Water + PA(24:0/15:0) => Phosphate + DG(24:0/15:0/0:0); enzyme: Phosphatidate phosphatase LPIN1 (LPIN1)
5. Docosadienoyl-CoA + DG(24:0/15:0/0:0) => Coenzyme A + TG(24:0/15:0/22:2(13Z,16Z)); enzyme: Diacylglycerol O-acyltransferase 1 (DGAT1)

Linked pathways:
Glycolysis via Dihydroxyacetone phosphate

References:
PMID 18238778, PMID 21873652, PMID 16214399, PMID 8944226, PMID 24549054, PMID 7772607, PMID 14702039, PMID 17974005

Pathway: De Novo Triacylglycerol Biosynthesis TG(24:0/15:0/22:2(13Z,16Z)) (SMP0020105, PW020980)